170187.11 (emmamglass/PATHGENN): Pyruvate metabolism
Organism: Streptococcus pneumoniae TIGR4
8 reactions and 16 genes.
The model file names no subsystems; reactions are grouped by the subsystem or pathway that their identifiers have in BiGG, VMH, KEGG or MetaCyc, so a group may be only a fragment of its pathway.
The model names genes by KEGG entries, such as dfe:Dfer_3119. These are probably homologs, not this organism's own genes.

1. Glyoxalase Ii, EC 3.1.2.6
   (R)-S-Lactoylglutathione + H2O ⇌ GSH + D-Lactate + H+  (cytosol)
   Genes: dfe:Dfer_3119 or spn:SP_1646 or ccb:Clocel_2069 or phx:KGNDJEFE_00345 or lao:AOX59_05330

2. (R)-S-Lactoylglutathione methylglyoxal-lyase (isomerizing), EC 4.4.1.5
   (R)-S-Lactoylglutathione ⇌ 2-Oxopropanal + GSH  (cytosol)
   Genes: bme:BMEI0164 or ppi:YSA_06744 or mxe:MYXE_24170 or spn:SP_0962

3. Pyruvate:oxygen 2-oxidoreductase (phosphorylating), EC 1.2.3.3
   O2 + Phosphate + Pyruvate + H+ → H2O2 + Acetylphosphate + CO2  (cytosol)
   Genes: spn:SP_0730

4. Acylphosphatase, EC 3.6.1.7
   H2O + Acetylphosphate → Phosphate + Acetate + H+  (cytosol)
   Genes: spn:SP_1974

5. Pyruvate Formate Lyase, EC 2.3.1.54
   CoA + Pyruvate ⇌ Acetyl-CoA + Formate  (cytosol)
   Genes: spn:SP_0459 or spn:SP_0251

6. NTP:pyruvate O2-phosphotransferase, EC 2.7.1.40
   NTP + Pyruvate ⇌ NDP + Phosphoenolpyruvate + H+  (cytosol)
   Genes: spn:SP_0897

7. Phosphoenolpyruvate Carboxylase, EC 4.1.1.31
   H2O + CO2 + Phosphoenolpyruvate ⇌ Oxaloacetate + Phosphate + H+  (cytosol)
   Genes: spn:SP_1068

8. ATP:pyruvate, water phosphotransferase, EC 2.7.9.2
   H2O + ATP + Pyruvate → Phosphate + AMP + Phosphoenolpyruvate + 3 H+  (cytosol)
   Genes: det:DET0554

Genes: dfe:Dfer_3119, spn:SP_1646, ccb:Clocel_2069, phx:KGNDJEFE_00345, lao:AOX59_05330, spn:SP_1974, bme:BMEI0164, ppi:YSA_06744, mxe:MYXE_24170, spn:SP_0962, spn:SP_0730, spn:SP_0459, spn:SP_0251, spn:SP_0897, spn:SP_1068, det:DET0554